Stickland Reaction in an organism or community that the file does not name
Subsystem of GCF_001406695.1 (pascalaldo/bigg_models_data), a genome-scale metabolic model of an organism or community that the file does not name. It holds 3 reactions and 3 genes.
The model file names no subsystems; reactions are grouped by the subsystem or pathway that their identifiers have in BiGG, VMH, KEGG or MetaCyc, so a group may be only a fragment of its pathway.

- 2-Oxoglutarate + D-Alanine <=> D-Glutamate + Pyruvate in the cytosol. D-alanine transaminase (EC 2.6.1.21), encoded by CLOINNGCF_001406695_01440 or CLOINNGCF_001406695_01520.
- (S)-3-Methyl-2-oxopentanoate + Coenzyme A + 4 H+ + Nicotinamide adenine dinucleotide => CO2 + 2-methylbutanoyl-CoA + Nicotinamide adenine dinucleotide - reduced in the cytosol. OIVD2E, no gene assigned.
- Glycine betaine + Phosphate + Reduced thioredoxin + H+ => Acetyl phosphate + H2O + Trimethylamine + Oxidized thioredoxin in the cytosol. SR5, encoded by CLOINNGCF_001406695_08205.